Cardiolipin Biosynthesis CL(i-13:0/i-14:0/i-15:0/i-20:0) (SMP0057715, PW058640)

Organism: Homo sapiens
Category: Disease

Description:
Cardiolipin (CL) is an important component of the inner mitochondrial membrane where it constitutes about 20% of the total lipid composition. It is essential for the optimal function of numerous enzymes that are involved in mitochondrial energy metabolism. (Wikipedia) Cardiolipin biosynthesis occurs mainly in the mitochondria, but there also exists an alternative synthesis route for CDP-diacylglycerol that takes place in the endoplasmic reticulum. This second route may supplement this pathway. All membrane-localized enzymes are coloured dark green in the image. First, dihydroxyacetone phosphate (or glycerone phosphate) from glycolysis is used by the cytosolic enzyme glycerol-3-phosphate dehydrogenase [NAD(+)] to synthesize sn-glycerol 3-phosphate. Second, the mitochondrial outer membrane enzyme glycerol-3-phosphate acyltransferase esterifies an acyl-group to the sn-1 position of sn-glycerol 3-phosphate to form 1-acyl-sn-glycerol 3-phosphate (lysophosphatidic acid or LPA). Third, the enzyme 1-acyl-sn-glycerol-3-phosphate acyltransferase converts LPA into phosphatidic acid (PA or 1,2-diacyl-sn-glycerol 3-phosphate) by esterifying an acyl-group to the sn-2 position of the glycerol backbone. PA is then transferred to the inner mitochondrial membrane to continue cardiolipin synthesis. Fourth, magnesium-dependent phosphatidate cytidylyltransferase catalyzes the conversion of PA into CDP-diacylglycerol. Fifth, CDP-diacylglycerol--glycerol-3-phosphate 3-phosphatidyltransferase synthesizes phosphatidylglycerophosphate (PGP). Sixth, phosphatidylglycerophosphatase and protein-tyrosine phosphatase dephosphorylates PGP to form phosphatidylglycerol (PG). Last, cardiolipin synthase catalyzes the synthesis of cardiolipin by transferring a phosphatidyl group from a second CDP-diacylglycerol to PG. It requires a divalent metal cation cofactor. Newly synthesized cardiolipins undergo remodeling, a process carried out by the enzyme tafazzin. A mutated tafazzin gene disrupts this post-synthetic remodeling and causes Barth syndrome (BTHS), an X-linked human disease (PMID: 16973164). BTHS patients seem to lack acyl specificity and consequently, many potential cardiolipin species can exist (PMID: 16226238).

Steps:
1. NADH + Dihydroxyacetone phosphate + Hydrogen Ion => NAD + Glycerol 3-phosphate; catalysed by Glycerol-3-phosphate dehydrogenase [NAD(+)], cytoplasmic (GPD1)
2. Isotridecanoyl-CoA + Glycerol 3-phosphate => Coenzyme A + LPA(i-13:0/0:0); catalysed by Glycerol-3-phosphate acyltransferase 1, mitochondrial (GPAM)
3. LPA(i-13:0/0:0) + Isotetradecanoyl-CoA => Coenzyme A + PA(i-13:0/i-14:0); catalysed by 1-acyl-sn-glycerol-3-phosphate acyltransferase epsilon (AGPAT5)
4. Cytidine triphosphate + PA(i-13:0/i-14:0) => CDP-DG(i-13:0/i-14:0) + Pyrophosphate; catalysed by Phosphatidate cytidylyltransferase 2 (CDS2); EC 2.7.7.41
5. CDP-DG(i-13:0/i-14:0) + Glycerol 3-phosphate => Cytidine monophosphate + PGP(i-13:0/i-14:0); catalysed by CDP-diacylglycerol--glycerol-3-phosphate 3-phosphatidyltransferase, mitochondrial (PGS1); EC 2.7.8.5
6. Water + PGP(i-13:0/i-14:0) => Phosphate + PG(i-13:0/i-14:0); catalysed by Phosphatidylglycerophosphatase and protein-tyrosine phosphatase 1 (PTPMT1)
7. CDP-DG(i-15:0/i-20:0) + PG(i-13:0/i-14:0) => Cytidine monophosphate + CL(i-13:0/i-14:0/i-15:0/i-20:0); catalysed by Cardiolipin synthase (CRLS1)

Linked pathways:
Glycolysis via Dihydroxyacetone phosphate

Proteins:
Phosphatidate cytidylyltransferase 2 (CDS2, O95674); Cardiolipin synthase (CRLS1, Q9UJA2); CDP-diacylglycerol--glycerol-3-phosphate 3-phosphatidyltransferase, mitochondrial (PGS1, Q32NB8); Glycerol-3-phosphate acyltransferase 1, mitochondrial (GPAM, Q9HCL2); Glycerol-3-phosphate dehydrogenase [NAD(+)], cytoplasmic (GPD1, P21695); Phosphatidylglycerophosphatase and protein-tyrosine phosphatase 1 (PTPMT1, Q8WUK0); 1-acyl-sn-glycerol-3-phosphate acyltransferase epsilon (AGPAT5, Q9NUQ2)

Metabolites:
CDP-DG(i-13:0/i-14:0); CDP-DG(i-15:0/i-20:0); CL(i-13:0/i-14:0/i-15:0/i-20:0); Coenzyme A; Cytidine monophosphate; Cytidine triphosphate; Dihydroxyacetone phosphate; Glycerol 3-phosphate; Hydrogen Ion; Isotetradecanoyl-CoA; Isotridecanoyl-CoA; LPA(i-13:0/0:0); NAD; NADH; PA(i-13:0/i-14:0); PG(i-13:0/i-14:0); PGP(i-13:0/i-14:0); Phosphate; Pyrophosphate; Water

References:
PMID 16678169, PMID 21173190, PMID 22409430, PMID 18238778, PMID 16460752, PMID 24549054, PMID 7772607, PMID 14702039, PMID 17974005